Carotenoid biosynthesis in an organism or community that the file does not name
Subsystem of bin_29_2_acIII (celawson87/reverseEcology), a genome-scale metabolic model of an organism or community that the file does not name. It holds 3 reactions and 1 gene.
The model file names no subsystems; reactions are grouped by the subsystem or pathway that their identifiers have in BiGG, VMH, KEGG or MetaCyc, so a group may be only a fragment of its pathway.

1. Geranylgeranyl-diphosphate:geranylgeranyl-diphosphate, EC 2.5.1.32, 2.5.1.99
   2 Geranylgeranyl diphosphate → PPi + Prephytoene diphosphate  (cytosol)
   Genes: bin_29_2_acIII_CDS_3000

2. prephytoene diphosphate:geranylgeranyl-diphosphate, EC 2.5.1.32
   Prephytoene diphosphate → PPi + Phytoene  (cytosol)
   Genes: bin_29_2_acIII_CDS_3000

3. prephytoene diphosphate:geranylgeranyl-diphosphate, EC 2.5.1.32
   Prephytoene diphosphate → 15-cis-Phytoene + PPi  (cytosol)
   Genes: bin_29_2_acIII_CDS_3000